Lactobacillus sp. HMSC056D05 (Tjmoutinho/Lactobacillus): Thiamine metabolism
Organism: Lactobacillus sp. HMSC056D05
7 reactions and 9 genes.
The model file names no subsystems; reactions are grouped by the subsystem or pathway that their identifiers have in BiGG, VMH, KEGG or MetaCyc, so a group may be only a fragment of its pathway.

1. ATP:thiamine diphosphotransferase (rxn00440_c), EC 2.7.6.2
   ATP + Thiamin <=> AMP + TPP + H+  (cytosol)
   Genes: 1739473_._3_._peg_._2218

2. ATP:thiamin-phosphate phosphotransferase (rxn00438_c), EC 2.7.4.16
   ATP + H+ + Thiamine phosphate <=> ADP + TPP  (cytosol)
   Genes: 1739473_._3_._peg_._77

3. Thiamin hydrolase (rxn01537_c), EC 3.5.99.2
   H2O + Thiamin => H+ + Toxopyrimidine + 4-Methyl-5--2-hydroxyethyl-thiazole  (cytosol)
   Genes: 1739473_._3_._peg_._722 or 1739473_._3_._peg_._2659

4. ATP:4-amino-5-hydroxymethyl-2-methylpyrimidine 5-phosphotransferase (rxn02484_c), EC 2.7.1.49
   ATP + Toxopyrimidine <=> ADP + H+ + 4-Amino-5-phosphomethyl-2-methylpyrimidine  (cytosol)
   Genes: 1739473_._3_._peg_._2473 or 1739473_._3_._peg_._717

5. ATP:4-amino-2-methyl-5-phosphomethylpyrimidine phosphotransferase (rxn03108_c), EC 2.7.4.7
   ATP + H+ + 4-Amino-5-phosphomethyl-2-methylpyrimidine <=> ADP + 4-Amino-2-methyl-5-diphosphomethylpyrimidine  (cytosol)
   Genes: 1739473_._3_._peg_._2473 or 1739473_._3_._peg_._717

6. 2-methyl-4-amino-5-hydroxymethylpyrimidine-diphosphate:4-methyl-5-(2-phosphoethyl)-thiazole 2-methyl-4-aminopyridine-5-methenyltransferase (rxn02305_c), EC 2.5.1.3
   4-Methyl-5--2-phosphoethyl-thiazole + 4-Amino-2-methyl-5-diphosphomethylpyrimidine <=> PPi + Thiamine phosphate  (cytosol)
   Genes: 1739473_._3_._peg_._718

7. ATP:4-methyl-5-(2-hydroxyethyl)-thiazole 2-phosphotransferase (rxn03075_c), EC 2.7.1.50
   ATP + 4-Methyl-5--2-hydroxyethyl-thiazole <=> ADP + H+ + 4-Methyl-5--2-phosphoethyl-thiazole  (cytosol)
   Genes: 1739473_._3_._peg_._719 or 1739473_._3_._peg_._720

Genes: 1739473_._3_._peg_._718, 1739473_._3_._peg_._2473, 1739473_._3_._peg_._717, 1739473_._3_._peg_._2218, 1739473_._3_._peg_._722, 1739473_._3_._peg_._2659, 1739473_._3_._peg_._719, 1739473_._3_._peg_._720, 1739473_._3_._peg_._77